# Cardiolipin Biosynthesis CL(i-13:0/i-14:0/i-12:0/i-18:0) (SMP0057659, PW058584)

Organism: Homo sapiens
Category: Disease

## Reactions and transport
1. NADH + Dihydroxyacetone phosphate + Hydrogen Ion => NAD + Glycerol 3-phosphate; catalyst: Glycerol-3-phosphate dehydrogenase [NAD(+)], cytoplasmic (GPD1)
2. Isotridecanoyl-CoA + Glycerol 3-phosphate => Coenzyme A + LPA(i-13:0/0:0); catalyst: Glycerol-3-phosphate acyltransferase 1, mitochondrial (GPAM)
3. LPA(i-13:0/0:0) + Isotetradecanoyl-CoA => Coenzyme A + PA(i-13:0/i-14:0); catalyst: 1-acyl-sn-glycerol-3-phosphate acyltransferase epsilon (AGPAT5)
4. Cytidine triphosphate + PA(i-13:0/i-14:0) => CDP-DG(i-13:0/i-14:0) + Pyrophosphate; catalyst: Phosphatidate cytidylyltransferase 2 (CDS2); EC 2.7.7.41
5. CDP-DG(i-13:0/i-14:0) + Glycerol 3-phosphate => Cytidine monophosphate + PGP(i-13:0/i-14:0); catalyst: CDP-diacylglycerol--glycerol-3-phosphate 3-phosphatidyltransferase, mitochondrial (PGS1); EC 2.7.8.5
6. Water + PGP(i-13:0/i-14:0) => Phosphate + PG(i-13:0/i-14:0); catalyst: Phosphatidylglycerophosphatase and protein-tyrosine phosphatase 1 (PTPMT1)
7. CDP-DG(i-12:0/i-18:0) + PG(i-13:0/i-14:0) => Cytidine monophosphate + CL(i-13:0/i-14:0/i-12:0/i-18:0); catalyst: Cardiolipin synthase (CRLS1)

## Linked pathways
Glycolysis via Dihydroxyacetone phosphate

## Proteins
Phosphatidate cytidylyltransferase 2 (CDS2, O95674); Cardiolipin synthase (CRLS1, Q9UJA2); CDP-diacylglycerol--glycerol-3-phosphate 3-phosphatidyltransferase, mitochondrial (PGS1, Q32NB8); Glycerol-3-phosphate acyltransferase 1, mitochondrial (GPAM, Q9HCL2); Glycerol-3-phosphate dehydrogenase [NAD(+)], cytoplasmic (GPD1, P21695); Phosphatidylglycerophosphatase and protein-tyrosine phosphatase 1 (PTPMT1, Q8WUK0); 1-acyl-sn-glycerol-3-phosphate acyltransferase epsilon (AGPAT5, Q9NUQ2)

## Metabolites
CDP-DG(i-12:0/i-18:0); CDP-DG(i-13:0/i-14:0); CL(i-13:0/i-14:0/i-12:0/i-18:0); Coenzyme A; Cytidine monophosphate; Cytidine triphosphate; Dihydroxyacetone phosphate; Glycerol 3-phosphate; Hydrogen Ion; Isotetradecanoyl-CoA; Isotridecanoyl-CoA; LPA(i-13:0/0:0); NAD; NADH; PA(i-13:0/i-14:0); PG(i-13:0/i-14:0); PGP(i-13:0/i-14:0); Phosphate; Pyrophosphate; Water

## Description
Cardiolipin (CL) is an important component of the inner mitochondrial membrane where it constitutes about 20% of the total lipid composition. It is essential for the optimal function of numerous enzymes that are involved in mitochondrial energy metabolism. (Wikipedia) Cardiolipin biosynthesis occurs mainly in the mitochondria, but there also exists an alternative synthesis route for CDP-diacylglycerol that takes place in the endoplasmic reticulum. This second route may supplement this pathway. All membrane-localized enzymes are coloured dark green in the image. First, dihydroxyacetone phosphate (or glycerone phosphate) from glycolysis is used by the cytosolic enzyme glycerol-3-phosphate dehydrogenase [NAD(+)] to synthesize sn-glycerol 3-phosphate. Second, the mitochondrial outer membrane enzyme glycerol-3-phosphate acyltransferase esterifies an acyl-group to the sn-1 position of sn-glycerol 3-phosphate to form 1-acyl-sn-glycerol 3-phosphate (lysophosphatidic acid or LPA). Third, the enzyme 1-acyl-sn-glycerol-3-phosphate acyltransferase converts LPA into phosphatidic acid (PA or 1,2-diacyl-sn-glycerol 3-phosphate) by esterifying an acyl-group to the sn-2 position of the glycerol backbone. PA is then transferred to the inner mitochondrial membrane to continue cardiolipin synthesis. Fourth, magnesium-dependent phosphatidate cytidylyltransferase catalyzes the conversion of PA into CDP-diacylglycerol. Fifth, CDP-diacylglycerol--glycerol-3-phosphate 3-phosphatidyltransferase synthesizes phosphatidylglycerophosphate (PGP). Sixth, phosphatidylglycerophosphatase and protein-tyrosine phosphatase dephosphorylates PGP to form phosphatidylglycerol (PG). Last, cardiolipin synthase catalyzes the synthesis of cardiolipin by transferring a phosphatidyl group from a second CDP-diacylglycerol to PG. It requires a divalent metal cation cofactor. Newly synthesized cardiolipins undergo remodeling, a process carried out by the enzyme tafazzin. A mutated tafazzin gene disrupts this post-synthetic remodeling and causes Barth syndrome (BTHS), an X-linked human disease (PMID: 16973164). BTHS patients seem to lack acyl specificity and consequently, many potential cardiolipin species can exist (PMID: 16226238).

## References
PMID 16678169, PMID 21173190, PMID 22409430, PMID 18238778, PMID 16460752, PMID 24549054, PMID 7772607, PMID 14702039, PMID 17974005